Reactions with no subsystem in Komagataella phaffii GS115
Subsystem of P. pastoris model iMT1026 v3 (edkerk/pcSecYeastSpecies), a genome-scale metabolic model of Komagataella phaffii GS115. It holds 20 reactions and 14 genes.

1. Acetyl-CoA:alcohol O-acetyltransferase, EC 2.3.1.84
   Acetyl-CoA + Ethanol => CoA + ethylacetate  (cytosol)

2. Alcohol Acetyltransferase (2-methylbutanol)
   Acetyl-CoA + 2-methyl-1-butanol => CoA + 2-methylbutyl acetate  (cytosol)

3. Alcohol Acetyltransferase (Phenylethanol alcohol)
   Acetyl-CoA + 2-Phenylethanol => CoA + Phenethyl acetate  (cytosol)

4. Isoamyl acetate-hydrolyzing esterase
   Acetyl-CoA + Isoamyl alcohol => CoA + Isoamyl acetate  (cytosol)

5. Isobutyl acetate-hydrolyzing esterase
   Acetyl-CoA + Isobutyl alcohol => CoA + isobutyl acetate  (cytosol)

6. Pectin hydrolase
   H2O + Pectin => D-Galacturonate  (extracellular space)

7. hydrogen peroxide reductase (thioredoxin), EC 1.11.1.15, 1.11.1.16
   H2O2 + Reduced thioredoxin => 2 H2O + Oxidized thioredoxin  (cytosol)
   Genes: PAS_chr2-2_0220 or PAS_chr4_0284

8. trans-aconitate 3-methyltransferase, EC 2.1.1.145
   S-Adenosyl-L-methionine + trans-Aconitate => S-Adenosyl-L-homocysteine + E-3-carboxyl-2-pentenedioate 5-methyl ester  (cytosol)
   Genes: PAS_chr3_0330

9. 2-deoxyglucose-6-phosphatase, EC 3.1.3.68
   H2O + 2-Deoxy-D-glucose 6-phosphate => Phosphate + 2-Deoxy-D-glucose  (cytosol)
   Genes: PAS_chr2-1_0016

10. hydrogen peroxide reductase (thioredoxin), mitochondrial, EC 1.11.1.15, 1.11.1.16
   H2O2 + Reduced thioredoxin <=> 2 H2O + Oxidized thioredoxin  (mitochondria)
   Genes: PAS_chr4_0284 or PAS_chr3_0906

11. Thioredoxin, nuclear, irreversible, EC 1.11.1.15, 1.11.1.16
   Reduced thioredoxin + H2O2 => 2 H2O + Oxidized thioredoxin  (nucleus)
   Genes: PAS_chr4_0284 or PAS_chr1-1_0155

12. hydrogen peroxide reductase (thioredoxin), peroxisomal, EC 1.11.1.15, 1.11.1.16
   H2O2 + Reduced thioredoxin <=> 2 H2O + Oxidized thioredoxin  (peroxisome)
   Genes: PAS_chr4_0284 or PAS_chr1-4_0659

13. Electron transfer flavoprotein-ubiquinone oxidoreductase, EC 1.5.5.1
   Ubiquinone-6 + Reduced electron-transferring flavoprotein <=> Ubiquinol-6 + Electron-transferring flavoprotein  (mitochondria)
   Genes: PAS_chr1-4_0058

14. L-ascorbate:oxygen oxidoreductase, EC 1.16.3.1
   4 H+ + Oxygen + 4 Fe2+ => 2 H2O + 4 Fe3+  (cytosol)
   Genes: PAS_chr2-1_0787

15. frdo, EC 1.18.1.2
   H+ + 2 Reduced ferredoxin + NADP <=> 2 Oxidized ferredoxin + NADPH  (cytosol)
   Genes: PAS_chr3_0058

16. nitric oxide dioxygenase, EC 1.14.12.17
   2 Oxygen + NADH + 2 Nitric oxide <=> H+ + NAD+ + 2 Nitrate  (cytosol)
   Genes: PAS_chr1-4_0188

17. hypotaurine:NAD+ oxidoreductase, EC 1.8.1.3
   H2O + NAD+ + Hypotaurine => H+ + NADH + Taurine  (cytosol)

18. 3-Oxo-5alpha-steroid:(acceptor) delta4-oxidoreductase, EC 1.3.99.5
   NAD+ + 3-Oxo-5alpha-steroid <=> H+ + NADH + 3-Oxo-delta4-steroid  (cytosol)
   Genes: PAS_chr1-4_0673

19. 4-Nitrophenyl phosphate phosphohydrolase, EC 3.1.3.41
   H2O + 4-Nitrophenyl phosphate => H+ + Phosphate + 4-Nitrophenol  (cytosol)
   Genes: PAS_chr2-2_0034

20. 3-Mercaptopyruvate:cyanide sulfurtransferase, EC 2.8.1.2
   H+ + Sulfite + Mercaptopyruvate => Pyruvate + Thiosulfate  (cytosol)
   Genes: PAS_chr2-1_0698

Genes: PAS_chr2-2_0220, PAS_chr4_0284, PAS_chr3_0330, PAS_chr2-1_0016, PAS_chr3_0906, PAS_chr1-1_0155, PAS_chr1-4_0659, PAS_chr1-4_0058, PAS_chr2-1_0787, PAS_chr3_0058, PAS_chr1-4_0188, PAS_chr1-4_0673, PAS_chr2-2_0034, PAS_chr2-1_0698